# De Novo Triacylglycerol Biosynthesis TG(20:0/10:0/i-12:0) (SMP0033606, PW034508)

Organism: Homo sapiens
Category: Metabolite Pathway / Metabolic

## Reactions
1. NADH + Dihydroxyacetone phosphate + Hydrogen Ion => NAD + Glycerol 3-phosphate; catalysed by Glycerol-3-phosphate dehydrogenase [NAD(+)], cytoplasmic (GPD1)
2. Eicosanoyl-CoA + Glycerol 3-phosphate => Coenzyme A + LPA(20:0/0:0); catalysed by Glycerol-3-phosphate acyltransferase 1, mitochondrial (GPAM)
3. LPA(20:0/0:0) + Decanoyl-CoA => Coenzyme A + PA(20:0/10:0); catalysed by 1-acyl-sn-glycerol-3-phosphate acyltransferase alpha (AGPAT1)
4. Water + PA(20:0/10:0) => DG(20:0/10:0/0:0) + Phosphate; catalysed by Phosphatidate phosphatase LPIN1 (LPIN1)
5. DG(20:0/10:0/0:0) + Isododecanoyl-CoA => TG(20:0/10:0/i-12:0) + Coenzyme A; catalysed by Diacylglycerol O-acyltransferase 1 (DGAT1)

## Linked pathways
Glycolysis via Dihydroxyacetone phosphate

## Proteins
Glycerol-3-phosphate acyltransferase 1, mitochondrial (GPAM, Q9HCL2); Glycerol-3-phosphate dehydrogenase [NAD(+)], cytoplasmic (GPD1, P21695); 1-acyl-sn-glycerol-3-phosphate acyltransferase alpha (AGPAT1, Q99943); Diacylglycerol O-acyltransferase 1 (DGAT1, O75907); Phosphatidate phosphatase LPIN1 (LPIN1, Q14693)

## Metabolites
Coenzyme A; DG(20:0/10:0/0:0); Decanoyl-CoA; Dihydroxyacetone phosphate; Eicosanoyl-CoA; Glycerol 3-phosphate; Hydrogen Ion; Isododecanoyl-CoA; LPA(20:0/0:0); NAD; NADH; PA(20:0/10:0); Phosphate; TG(20:0/10:0/i-12:0); Water

## Summary
A triglyceride (TG, triacylglycerol, TAG, or triacylglyceride) is an ester derived from glycerol and three fatty acids. Triglycerides are the main constituents of body fat in humans and other animals, as well as vegetable fat. They are also present in the blood to enable the bidirectional transference of adipose fat and blood glucose from the liver, and are a major component of human skin oils. (Wikipedia) De novo biosynthesis of triglycerides is also known as the phosphatidic acid pathway, and it is mainly associated with the liver and adipose tissue. All membrane-localized enzymes are coloured dark green in the image. First, dihydroxyacetone phosphate (or glycerone phosphate) from glycolysis is used by the cytosolic enzyme glycerol-3-phosphate dehydrogenase [NAD(+)] to synthesize sn-glycerol 3-phosphate. Second, the mitochondrial outer membrane enzyme glycerol-3-phosphate acyltransferase esterifies an acyl-group to the sn-1 position of sn-glycerol 3-phosphate to form 1-acyl-sn-glycerol 3-phosphate (lysophosphatidic acid or LPA). The next three steps are localized to the endoplasmic reticulum membrane. The enzyme 1-acyl-sn-glycerol-3-phosphate acyltransferase converts LPA into phosphatidic acid (1,2-diacyl-sn-glycerol 3-phosphate) by esterifying an acyl-group to the sn-2 position of the glycerol backbone. Next, magnesium-dependent phosphatidate phosphatase catalyzes the conversion of phosphatidic acid into diacylglycerol. Last, the enzyme diacylglycerol O-acyltransferase synthesizes triacylglycerol from diacylglycerol and a fatty acyl-CoA.

## References
PMID 18238778, PMID 21873652, PMID 16214399, PMID 8944226, PMID 24549054, PMID 7772607, PMID 14702039, PMID 17974005